Styrene degradation - Lactococcus lactis subsp. lactis IO-1
KEGG pathway lls00643
Organism: Lactococcus lactis subsp. lactis IO-1 (Prokaryotes > Bacteria > Bacilli > Lactococcus)
Projected from a reference pathway through KEGG orthologs, so not all of it need apply to this organism.
Class: Metabolism > Xenobiotics biodegradation and metabolism

[Reactions]
- Acrylamide => Acrylic acid. Acrylic acid + Ammonia <=> Acrylamide + H2O (R05551, EC 3.5.1.4). Catalysed by amidase: ybgE (lilo_0130).
- 2-Phenylacetamide => Phenylacetic acid. 2-Phenylacetamide + H2O <=> Phenylacetic acid + Ammonia (R02540, EC 3.5.1.4). Catalysed by amidase: ybgE.
